One subsystem of AOryzifermentans (Anna-cell/mimeco), a genome-scale metabolic model of an organism or community that the file does not name: 4 reactions and 1 gene.

1. L-proline:NAD+ 2-oxidoreductase, EC 1.5.1.1
   2 H+ + NADH + 1-Pyrroline-2-carboxylate → NAD + L-Proline  (cytosol)
   Genes: WP_089178770.1

2. L-proline:NADP+ 2-oxidoreductase, EC 1.5.1.1
   2 H+ + NADPH + 1-Pyrroline-2-carboxylate → NADP + L-Proline  (cytosol)
   Genes: WP_089178770.1

3. L-Pipecolate:NAD+ 2-oxidoreductase, EC 1.5.1.1
   NAD + L-Pipecolate → 2 H+ + NADH + delta1-Piperideine-2-carboxylate  (cytosol)
   Genes: WP_089178770.1

4. L-Pipecolate:NADP+ 2-oxidoreductase, EC 1.5.1.1
   NADP + L-Pipecolate → 2 H+ + NADPH + delta1-Piperideine-2-carboxylate  (cytosol)
   Genes: WP_089178770.1

Subsystem: L-proline biosynthesis IV